Cardiolipin Biosynthesis CL(a-15:0/a-17:0/22:0/a-25:0) (SMP0366694)

Organism: Homo sapiens
Category: Metabolite Pathway / Metabolic

Description:
Cardiolipin (CL) is an important component of the inner mitochondrial membrane where it constitutes about 20% of the total lipid composition. It is essential for the optimal function of numerous enzymes that are involved in mitochondrial energy metabolism (Wikipedia). Cardiolipin biosynthesis occurs mainly in the mitochondria, but there also exists an alternative synthesis route for CDP-diacylglycerol that takes place in the endoplasmic reticulum. This second route may supplement this pathway. All membrane-localized enzymes are coloured dark green in the image. First, dihydroxyacetone phosphate (or glycerone phosphate) from glycolysis is used by the cytosolic enzyme glycerol-3-phosphate dehydrogenase [NAD(+)] to synthesize sn-glycerol 3-phosphate. Second, the mitochondrial outer membrane enzyme glycerol-3-phosphate acyltransferase esterifies an acyl-group to the sn-1 position of sn-glycerol 3-phosphate to form 1-acyl-sn-glycerol 3-phosphate (lysophosphatidic acid or LPA). Third, the enzyme 1-acyl-sn-glycerol-3-phosphate acyltransferase converts LPA into phosphatidic acid (PA or 1,2-diacyl-sn-glycerol 3-phosphate) by esterifying an acyl-group to the sn-2 position of the glycerol backbone. PA is then transferred to the inner mitochondrial membrane to continue cardiolipin synthesis. Fourth, magnesium-dependent phosphatidate cytidylyltransferase catalyzes the conversion of PA into CDP-diacylglycerol. Fifth, CDP-diacylglycerol--glycerol-3-phosphate 3-phosphatidyltransferase synthesizes phosphatidylglycerophosphate (PGP). Sixth, phosphatidylglycerophosphatase and protein-tyrosine phosphatase dephosphorylates PGP to form phosphatidylglycerol (PG). Last, cardiolipin synthase catalyzes the synthesis of cardiolipin by transferring a phosphatidyl group from a second CDP-diacylglycerol to PG. It requires a divalent metal cation cofactor.

Proteins:
Glycerol-3-phosphate dehydrogenase [NAD(+)], cytoplasmic (GPD1, P21695); 1-Acyl-sn-glycerol-3-phosphate acyltransferase epsilon (AGPAT5, Q9NUQ2); Phosphatidate cytidylyltransferase 2 (CDS2, O95674); CDP-diacylglycerol--glycerol-3-phosphate 3-phosphatidyltransferase, mitochondrial (PGS1, Q32NB8); Phosphatidylglycerophosphatase and protein-tyrosine phosphatase 1 (PTPMT1, Q8WUK0); Cardiolipin synthase (CRLS1, Q9UJA2); Glycerol-3-phosphate acyltransferase

Genes in the diagram:
GPAM

Metabolites:
Anteisoheptadecanoyl-CoA; Anteisopentadecanoyl-CoA; CDP-DG(a-15:0/a-17:0); Coenzyme A; Cytidine monophosphate; Cytidine triphosphate; Dihydroxyacetone phosphate; Glycerol 3-phosphate; Hydrogen Ion; NAD; NADH; PG(16:0/16:0); Phosphate; Pyrophosphate; Water

Reactions among these elements:
1. Dihydroxyacetone phosphate + NADH => Glycerol 3-phosphate + NAD; enzyme: Glycerol-3-phosphate dehydrogenase [NAD(+)], cytoplasmic (GPD1)

References:
PMID 16678169, PMID 21173190, PMID 22409430, PMID 18238778, PMID 16460752, PMID 24549054, PMID 7772607, PMID 14702039, PMID 17974005